Pathway: Biosynthesis of cofactors - Acinetobacter baumannii BJAB0868 (part 1 of 2)
KEGG pathway abaj01240
Organism: Acinetobacter baumannii BJAB0868 (Prokaryotes > Bacteria > other Gammaproteobacteria > Acinetobacter)
Genes are placed on KEGG's reference pathway by orthology. The organism may not use every step.
Only part of this genome's gene assignments is listed here.
Class: Pathway map

Pimeloyl-ACP biosynthesis, BioC-BioH pathway, malonyl-ACP => pimeloyl-ACP (module M00572, complete in this genome):
1. Malonyl-[acyl-carrier protein] => Malonyl-[acp] methyl ester. S-Adenosyl-L-methionine + Malonyl-[acyl-carrier protein] <=> S-Adenosyl-L-homocysteine + Malonyl-[acp] methyl ester (R09543, EC 2.1.1.197). Catalysed by malonyl-CoA O-methyltransferase: BJAB0868_00825.
2. Malonyl-[acp] methyl ester => 3-Ketoglutaryl-[acp] methyl ester. Malonyl-[acp] methyl ester + Malonyl-[acyl-carrier protein] <=> 3-Ketoglutaryl-[acp] methyl ester + CO2 + Acyl-carrier protein (R10115, EC 2.3.1.179, 2.3.1.41). Catalysed by 3-oxoacyl-[acyl-carrier-protein] synthase I: BJAB0868_00127, BJAB0868_00580, BJAB0868_00873; 3-oxoacyl-[acyl-carrier-protein] synthase II: BJAB0868_00583.
3. 3-Ketoglutaryl-[acp] methyl ester => 3-Hydroxyglutaryl-[acp] methyl ester. 3-Ketoglutaryl-[acp] methyl ester + NADPH + H+ <=> 3-Hydroxyglutaryl-[acp] methyl ester + NADP+ (R10116, EC 1.1.1.100). Catalysed by 3-oxoacyl-[acyl-carrier protein] reductase: BJAB0868_00582, BJAB0868_00835, BJAB0868_01563, BJAB0868_02083, BJAB0868_02109, BJAB0868_02293.
4. 3-Hydroxyglutaryl-[acp] methyl ester => Enoylglutaryl-[acp] methyl ester. 3-Hydroxyglutaryl-[acp] methyl ester <=> Enoylglutaryl-[acp] methyl ester + H2O (R10117, EC 4.2.1.59). Catalysed by 3-hydroxyacyl-[acyl-carrier-protein] dehydratase: BJAB0868_02225.
5. Enoylglutaryl-[acp] methyl ester => Glutaryl-[acp] methyl ester. Enoylglutaryl-[acp] methyl ester + NADPH + H+ <=> Glutaryl-[acp] methyl ester + NADP+ (R10118, EC 1.3.1.10). Catalysed by enoyl-[acyl-carrier protein] reductase I: BJAB0868_00592.
6. Glutaryl-[acp] methyl ester => 3-Ketopimeloyl-[acp] methyl ester. Glutaryl-[acp] methyl ester + Malonyl-[acyl-carrier protein] <=> 3-Ketopimeloyl-[acp] methyl ester + CO2 + Acyl-carrier protein (R10119, EC 2.3.1.179, 2.3.1.41). Catalysed by 3-oxoacyl-[acyl-carrier-protein] synthase I: BJAB0868_00127, BJAB0868_00580, BJAB0868_00873; 3-oxoacyl-[acyl-carrier-protein] synthase II: BJAB0868_00583.
7. 3-Ketopimeloyl-[acp] methyl ester => 3-Hydroxypimeloyl-[acp] methyl ester. 3-Ketopimeloyl-[acp] methyl ester + NADPH + H+ <=> 3-Hydroxypimeloyl-[acp] methyl ester + NADP+ (R10120, EC 1.1.1.100). Catalysed by 3-oxoacyl-[acyl-carrier protein] reductase: BJAB0868_00582, BJAB0868_00835, BJAB0868_01563, BJAB0868_02083, BJAB0868_02109, BJAB0868_02293.
8. 3-Hydroxypimeloyl-[acp] methyl ester => Enoylpimeloyl-[acp] methyl ester. 3-Hydroxypimeloyl-[acp] methyl ester <=> Enoylpimeloyl-[acp] methyl ester + H2O (R10121, EC 4.2.1.59). Catalysed by 3-hydroxyacyl-[acyl-carrier-protein] dehydratase: BJAB0868_02225.
9. Enoylpimeloyl-[acp] methyl ester => Pimeloyl-[acyl-carrier protein] methyl ester. Enoylpimeloyl-[acp] methyl ester + NADPH + H+ <=> Pimeloyl-[acyl-carrier protein] methyl ester + NADP+ (R10122, EC 1.3.1.10). Catalysed by enoyl-[acyl-carrier protein] reductase I: BJAB0868_00592.
10. Pimeloyl-[acyl-carrier protein] methyl ester => Pimeloyl-[acyl-carrier protein]. Pimeloyl-[acyl-carrier protein] methyl ester + H2O <=> Pimeloyl-[acyl-carrier protein] + Methanol (R09725, EC 3.1.1.85). Catalysed by pimeloyl-[acyl-carrier protein] methyl ester esterase: BJAB0868_00822.

Heme biosynthesis, plants and bacteria, glutamate => heme (module M00121, complete in this genome):
1. L-Glutamate => L-Glutamyl-tRNA(Glu). tRNA(Glu) + L-Glutamate + ATP <=> L-Glutamyl-tRNA(Glu) + Diphosphate + AMP (R05578, EC 6.1.1.17). Catalysed by glutamyl-tRNA synthetase: BJAB0868_03453.
2. L-Glutamyl-tRNA(Glu) => (S)-4-Amino-5-oxopentanoate. L-Glutamyl-tRNA(Glu) + NADPH + H+ <=> (S)-4-Amino-5-oxopentanoate + tRNA(Glu) + NADP+ (R04109, EC 1.2.1.70). Catalysed by glutamyl-tRNA reductase: BJAB0868_00850.
3. (S)-4-Amino-5-oxopentanoate => 5-Aminolevulinate. 5-Aminolevulinate <=> (S)-4-Amino-5-oxopentanoate (R02272, EC 5.4.3.8). Catalysed by glutamate-1-semialdehyde 2,1-aminomutase: BJAB0868_02710.
4. 5-Aminolevulinate => Porphobilinogen. 2 5-Aminolevulinate <=> Porphobilinogen + 2 H2O (R00036, EC 4.2.1.24). Catalysed by porphobilinogen synthase: BJAB0868_00916.
5. Porphobilinogen => Hydroxymethylbilane. 4 Porphobilinogen + H2O <=> Hydroxymethylbilane + 4 Ammonia (R00084, EC 2.5.1.61). Catalysed by hydroxymethylbilane synthase: BJAB0868_00331.
6. Hydroxymethylbilane => Uroporphyrinogen III. Hydroxymethylbilane <=> Uroporphyrinogen III + H2O (R03165, EC 4.2.1.75). Catalysed by uroporphyrinogen-III synthase: BJAB0868_00332.
7. Uroporphyrinogen III => Coproporphyrinogen III. Uroporphyrinogen III <=> Coproporphyrinogen III + 4 CO2 (R03197, EC 4.1.1.37). Catalysed by uroporphyrinogen decarboxylase: BJAB0868_02608.
8. Coproporphyrinogen III => Protoporphyrinogen IX. Coproporphyrinogen III + Oxygen <=> Protoporphyrinogen IX + 2 CO2 + 2 H2O (R03220, EC 1.3.3.3). Catalysed by coproporphyrinogen III oxidase: BJAB0868_03354.
9. Protoporphyrinogen IX => Protoporphyrin. Reaction R03222 or R09489 or R12605.
10. Protoporphyrin => Heme. Protoporphyrin + Fe2+ <=> Heme + 2 H+ (R00310, EC 4.98.1.1). Catalysed by protoporphyrin/coproporphyrin ferrochelatase: BJAB0868_00440.

Siroheme biosynthesis, glutamyl-tRNA => siroheme (module M00846, complete in this genome):
1. L-Glutamyl-tRNA(Glu) => (S)-4-Amino-5-oxopentanoate. Reaction R04109 (BJAB0868_00850), as in step 2 of module M00121.
2. (S)-4-Amino-5-oxopentanoate => 5-Aminolevulinate. Reaction R02272 (BJAB0868_02710), as in step 3 of module M00121.
3. 5-Aminolevulinate => Porphobilinogen. Reaction R00036 (BJAB0868_00916), as in step 4 of module M00121.
4. Porphobilinogen => Hydroxymethylbilane. Reaction R00084 (BJAB0868_00331), as in step 5 of module M00121.
5. Hydroxymethylbilane => Uroporphyrinogen III. Reaction R03165 (BJAB0868_00332), as in step 6 of module M00121.
6. Uroporphyrinogen III => Precorrin 2. 2 S-Adenosyl-L-methionine + Uroporphyrinogen III <=> 2 S-Adenosyl-L-homocysteine + Precorrin 2 (R03194, EC 2.1.1.107). Catalysed by uroporphyrin-III C-methyltransferase / precorrin-2 dehydrogenase / sirohydrochlorin ferrochelatase: BJAB0868_02944.
7. Precorrin 2 => Sirohydrochlorin. Precorrin 2 + NAD+ <=> Sirohydrochlorin + NADH + H+ (R03947, EC 1.3.1.76). Catalysed by uroporphyrin-III C-methyltransferase / precorrin-2 dehydrogenase / sirohydrochlorin ferrochelatase: BJAB0868_02944.
8. Sirohydrochlorin => Siroheme. Siroheme + 2 H+ <=> Fe2+ + Sirohydrochlorin (R02864, EC 4.99.1.4). Catalysed by uroporphyrin-III C-methyltransferase / precorrin-2 dehydrogenase / sirohydrochlorin ferrochelatase: BJAB0868_02944.

Tetrahydrofolate biosynthesis, GTP => THF (module M00126, complete in this genome):
1. GTP => Formamidopyrimidine nucleoside triphosphate. GTP + H2O <=> Formamidopyrimidine nucleoside triphosphate (R00428, EC 3.5.4.16). Catalysed by GTP cyclohydrolase IA: BJAB0868_02601.
2. Formamidopyrimidine nucleoside triphosphate => 2,5-Diaminopyrimidine nucleoside triphosphate. Formamidopyrimidine nucleoside triphosphate + H2O <=> 2,5-Diaminopyrimidine nucleoside triphosphate + Formate (R05046, EC 3.5.4.16). Catalysed by GTP cyclohydrolase IA: BJAB0868_02601.
3. 2,5-Diaminopyrimidine nucleoside triphosphate <=> 2,5-Diamino-6-(5'-triphosphoryl-3',4'-trihydroxy-2'-oxopentyl)-amino-4-oxopyrimidine (R05048, EC 3.5.4.16). Catalysed by GTP cyclohydrolase IA: BJAB0868_02601.
4. 2,5-Diamino-6-(5'-triphosphoryl-3',4'-trihydroxy-2'-oxopentyl)-amino-4-oxopyrimidine => 7,8-Dihydroneopterin 3'-triphosphate. 7,8-Dihydroneopterin 3'-triphosphate + H2O <=> 2,5-Diamino-6-(5'-triphosphoryl-3',4'-trihydroxy-2'-oxopentyl)-amino-4-oxopyrimidine (R04639, EC 3.5.4.16). Catalysed by GTP cyclohydrolase IA: BJAB0868_02601.
5. 7,8-Dihydroneopterin 3'-triphosphate => Dihydroneopterin phosphate. Reaction R04638.
6. Dihydroneopterin phosphate => 7,8-Dihydroneopterin. Reaction R04621.
  Alternative to steps 5-6: 7,8-Dihydroneopterin 3'-triphosphate => 7,8-Dihydroneopterin. 7,8-Dihydroneopterin 3'-triphosphate + 3 H2O <=> 7,8-Dihydroneopterin + 3 Orthophosphate (R04620, EC 3.1.3.1). Catalysed by alkaline phosphatase D: BJAB0868_02895.
7. 7,8-Dihydroneopterin => 6-(Hydroxymethyl)-7,8-dihydropterin. 7,8-Dihydroneopterin <=> Glycolaldehyde + 6-(Hydroxymethyl)-7,8-dihydropterin (R03504, EC 4.1.2.25). Catalysed by 7,8-dihydroneopterin aldolase/epimerase/oxygenase: BJAB0868_02382.
8. 6-(Hydroxymethyl)-7,8-dihydropterin => 6-Hydroxymethyl-7,8-dihydropterin diphosphate. ATP + 6-(Hydroxymethyl)-7,8-dihydropterin <=> AMP + 6-Hydroxymethyl-7,8-dihydropterin diphosphate (R03503, EC 2.7.6.3). Catalysed by 2-amino-4-hydroxy-6-hydroxymethyldihydropteridine diphosphokinase: BJAB0868_00639, BJAB0868_02381.
9. From the product of step 7: 6-(Hydroxymethyl)-7,8-dihydropterin => Dihydropteroate. 6-(Hydroxymethyl)-7,8-dihydropterin + 4-Aminobenzoate <=> Dihydropteroate + H2O (R03066, EC 2.5.1.15). Catalysed by dihydropteroate synthase: BJAB0868_02898.
10. From the product of step 8: 6-Hydroxymethyl-7,8-dihydropterin diphosphate => Dihydropteroate. 6-Hydroxymethyl-7,8-dihydropterin diphosphate + 4-Aminobenzoate <=> Diphosphate + Dihydropteroate (R03067, EC 2.5.1.15). Catalysed by dihydropteroate synthase: BJAB0868_02898.
11. Dihydropteroate => Dihydrofolate. ATP + Dihydropteroate + L-Glutamate <=> ADP + Orthophosphate + Dihydrofolate (R02237, EC 6.3.2.12, 6.3.2.17). Catalysed by dihydrofolate synthase / folylpolyglutamate synthase: BJAB0868_03162.
12. Dihydrofolate <=> Tetrahydrofolate. Tetrahydrofolate + NAD+ <=> Dihydrofolate + NADH + H+ (R00936, EC 1.5.1.3). Catalysed by dihydrofolate reductase: BJAB0868_00516. Alternatively: Tetrahydrofolate + NADP+ <=> Dihydrofolate + NADPH + H+ (R00939, EC 1.5.1.3). Catalysed by dihydrofolate reductase: BJAB0868_00516.

Pyrimidine ribonucleotide biosynthesis, UMP => UDP/UTP,CDP/CTP (module M00052, complete in this genome):
1. UMP <=> UDP. ATP + UMP <=> ADP + UDP (R00158, EC 2.7.4.22). Catalysed by uridylate kinase: BJAB0868_02234.
2. UDP <=> UTP. ATP + UDP <=> ADP + UTP (R00156, EC 2.7.4.6). Catalysed by nucleoside-diphosphate kinase: BJAB0868_00556.
3. UTP => CTP. ATP + UTP + Ammonia <=> ADP + Orthophosphate + CTP (R00571, EC 6.3.4.2). Catalysed by CTP synthase: BJAB0868_02147. Alternatively: ATP + UTP + L-Glutamine + H2O <=> ADP + Orthophosphate + CTP + L-Glutamate (R00573, EC 6.3.4.2). Catalysed by CTP synthase: BJAB0868_02147.
4. CTP <=> CDP. ATP + CDP <=> ADP + CTP (R00570, EC 2.7.4.6). Catalysed by nucleoside-diphosphate kinase: BJAB0868_00556.

Coenzyme A biosynthesis, pantothenate => CoA (module M00120, complete in this genome):
1. Pantothenate => D-4'-Phosphopantothenate. ATP + Pantothenate <=> ADP + D-4'-Phosphopantothenate (R03018, EC 2.7.1.33). Catalysed by type III pantothenate kinase: BJAB0868_00810.
2. D-4'-Phosphopantothenate => (R)-4'-Phosphopantothenoyl-L-cysteine. CTP + D-4'-Phosphopantothenate + L-Cysteine <=> CMP + Diphosphate + (R)-4'-Phosphopantothenoyl-L-cysteine (R04231, EC 6.3.2.5). Catalysed by phosphopantothenoylcysteine decarboxylase / phosphopantothenate---cysteine ligase: BJAB0868_03212.
3. (R)-4'-Phosphopantothenoyl-L-cysteine => Pantetheine 4'-phosphate. (R)-4'-Phosphopantothenoyl-L-cysteine <=> Pantetheine 4'-phosphate + CO2 (R03269, EC 4.1.1.36). Catalysed by phosphopantothenoylcysteine decarboxylase / phosphopantothenate---cysteine ligase: BJAB0868_03212.
4. Pantetheine 4'-phosphate => Dephospho-CoA. ATP + Pantetheine 4'-phosphate <=> Diphosphate + Dephospho-CoA (R03035, EC 2.7.7.3). Catalysed by pantetheine-phosphate adenylyltransferase: BJAB0868_00857.
5. Dephospho-CoA => CoA. ATP + Dephospho-CoA <=> ADP + CoA (R00130, EC 2.7.1.24). Catalysed by dephospho-CoA kinase: BJAB0868_00389.

Biotin biosynthesis, pimeloyl-ACP/CoA => biotin (module M00123, complete in this genome):
1. Pimeloyl-[acyl-carrier protein] => 8-Amino-7-oxononanoate. Pimeloyl-[acyl-carrier protein] + L-Alanine <=> 8-Amino-7-oxononanoate + Acyl-carrier protein + CO2 (R10124, EC 2.3.1.47). Catalysed by 8-amino-7-oxononanoate synthase: BJAB0868_00824.
2. New starting compound: Pimeloyl-CoA => 8-Amino-7-oxononanoate. Pimeloyl-CoA + L-Alanine <=> 8-Amino-7-oxononanoate + CoA + CO2 (R03210, EC 2.3.1.47). Catalysed by 8-amino-7-oxononanoate synthase: BJAB0868_00824.
3. 8-Amino-7-oxononanoate => 7,8-Diaminononanoate. S-Adenosyl-L-methionine + 8-Amino-7-oxononanoate <=> S-Adenosyl-4-methylthio-2-oxobutanoate + 7,8-Diaminononanoate (R03231, EC 2.6.1.62). Catalysed by adenosylmethionine---8-amino-7-oxononanoate aminotransferase: BJAB0868_00823.
4. 7,8-Diaminononanoate => Dethiobiotin. ATP + 7,8-Diaminononanoate + CO2 <=> ADP + Orthophosphate + Dethiobiotin (R03182, EC 6.3.3.3). Catalysed by dethiobiotin synthetase: BJAB0868_00826.
5. Dethiobiotin => Biotin. Dethiobiotin + Sulfur donor + 2 S-Adenosyl-L-methionine + 2 e- + 2 H+ <=> Biotin + 2 L-Methionine + 2 5'-Deoxyadenosine (R01078, EC 2.8.1.6). Catalysed by biotin synthase: BJAB0868_01672.

Adenine ribonucleotide biosynthesis, IMP => ADP,ATP (module M00049, complete in this genome):
1. IMP => N6-(1,2-Dicarboxyethyl)-AMP. GTP + IMP + L-Aspartate <=> GDP + Orthophosphate + N6-(1,2-Dicarboxyethyl)-AMP (R01135, EC 6.3.4.4). Catalysed by adenylosuccinate synthase: BJAB0868_01273.
2. N6-(1,2-Dicarboxyethyl)-AMP => AMP. N6-(1,2-Dicarboxyethyl)-AMP <=> Fumarate + AMP (R01083, EC 4.3.2.2). Catalysed by adenylosuccinate lyase: BJAB0868_02686.
3. AMP => ADP. ATP + AMP <=> 2 ADP (R00127, EC 2.7.4.3). Catalysed by adenylate kinase: BJAB0868_01138.
4. ADP => ATP. ATP + NDP <=> ADP + Nucleoside triphosphate (R00331, EC 2.7.4.6). Catalysed by nucleoside-diphosphate kinase: BJAB0868_00556.

Lipoic acid biosynthesis, plants and bacteria, octanoyl-ACP => dihydrolipoyl-E2/H (module M00881, complete in this genome):
1. Octanoyl-[acp] => [Lipoyl-carrier protein E2]-N6-octanoyl-L-lysine. Octanoyl-[acp] + Lipoyl-carrier protein E2 <=> [Lipoyl-carrier protein E2]-N6-octanoyl-L-lysine + Acyl-carrier protein (R12427, EC 2.3.1.181). Catalysed by lipoyl(octanoyl) transferase: BJAB0868_02937.
2. [Lipoyl-carrier protein E2]-N6-octanoyl-L-lysine => Enzyme N6-(dihydrolipoyl)lysine. [Lipoyl-carrier protein E2]-N6-octanoyl-L-lysine + [Fe-S] cluster scaffold protein carrying a [4Fe-4S]2+ cluster + 2 S-Adenosyl-L-methionine + 2 Reduced [2Fe-2S] ferredoxin + 8 H+ <=> Enzyme N6-(dihydrolipoyl)lysine + [Fe-S] cluster scaffold protein + 2 Hydrogen sulfide + 4 Fe2+ + 2 L-Methionine + 2 5'-Deoxyadenosine + 2 Oxidized [2Fe-2S] ferredoxin (R12423, EC 2.8.1.8). Catalysed by lipoyl synthase: BJAB0868_01857, BJAB0868_02571.
3. From the substrate of step 1: Octanoyl-[acp] => [Glycine cleavage system H]-N6-octanoyl-L-lysine. Octanoyl-[acp] + Glycine cleavage system H <=> [Glycine cleavage system H]-N6-octanoyl-L-lysine + Acyl-carrier protein (R12428, EC 2.3.1.181). Catalysed by lipoyl(octanoyl) transferase: BJAB0868_02937.
4. [Glycine cleavage system H]-N6-octanoyl-L-lysine => Dihydrolipoylprotein. [Glycine cleavage system H]-N6-octanoyl-L-lysine + [Fe-S] cluster scaffold protein carrying a [4Fe-4S]2+ cluster + 2 S-Adenosyl-L-methionine + 2 Reduced [2Fe-2S] ferredoxin + 8 H+ <=> Dihydrolipoylprotein + [Fe-S] cluster scaffold protein + 2 Hydrogen sulfide + 4 Fe2+ + 2 L-Methionine + 2 5'-Deoxyadenosine + 2 Oxidized [2Fe-2S] ferredoxin (R12424, EC 2.8.1.8). Catalysed by lipoyl synthase: BJAB0868_01857, BJAB0868_02571.

Glutathione biosynthesis, glutamate => glutathione (module M00118, complete in this genome):
1. L-Glutamate => gamma-L-Glutamyl-L-cysteine. ATP + L-Glutamate + L-Cysteine <=> ADP + Orthophosphate + gamma-L-Glutamyl-L-cysteine (R00894, EC 6.3.2.2). Catalysed by glutamate---cysteine ligase: BJAB0868_03615.
2. gamma-L-Glutamyl-L-cysteine => Glutathione. ATP + gamma-L-Glutamyl-L-cysteine + Glycine <=> ADP + Orthophosphate + Glutathione (R00497, EC 6.3.2.3). Catalysed by glutathione synthase: BJAB0868_03584.

Riboflavin biosynthesis, plants and bacteria, GTP => riboflavin/FMN/FAD (module M00125, partly present):
1. GTP => 2,5-Diamino-6-(5-phospho-D-ribosylamino)pyrimidin-4(3H)-one. GTP + 4 H2O <=> Formate + 2,5-Diamino-6-(5-phospho-D-ribosylamino)pyrimidin-4(3H)-one + 2 Orthophosphate (R00425, EC 3.5.4.25). Catalysed by GTP cyclohydrolase II: BJAB0868_03353; 3,4-dihydroxy 2-butanone 4-phosphate synthase / GTP cyclohydrolase II: BJAB0868_03637.
2. 2,5-Diamino-6-(5-phospho-D-ribosylamino)pyrimidin-4(3H)-one => 5-Amino-6-(5'-phosphoribosylamino)uracil. 2,5-Diamino-6-(5-phospho-D-ribosylamino)pyrimidin-4(3H)-one + H2O <=> 5-Amino-6-(5'-phosphoribosylamino)uracil + Ammonia (R03459, EC 3.5.4.26). Catalysed by diaminohydroxyphosphoribosylaminopyrimidine deaminase / 5-amino-6-(5-phosphoribosylamino)uracil reductase: BJAB0868_00293.
3. 5-Amino-6-(5'-phosphoribosylamino)uracil => 5-Amino-6-(5'-phospho-D-ribitylamino)uracil. 5-Amino-6-(5'-phospho-D-ribitylamino)uracil + NADP+ <=> 5-Amino-6-(5'-phosphoribosylamino)uracil + NADPH + H+ (R03458, EC 1.1.1.193). Catalysed by diaminohydroxyphosphoribosylaminopyrimidine deaminase / 5-amino-6-(5-phosphoribosylamino)uracil reductase: BJAB0868_00293.
4. 5-Amino-6-(5'-phospho-D-ribitylamino)uracil => 5-Amino-6-(1-D-ribitylamino)uracil. Reaction R07280.
5. New starting compound: D-Ribulose 5-phosphate => L-3,4-Dihydroxybutan-2-one 4-phosphate. D-Ribulose 5-phosphate <=> L-3,4-Dihydroxybutan-2-one 4-phosphate + Formate (R07281, EC 4.1.99.12). Catalysed by 3,4-dihydroxy 2-butanone 4-phosphate synthase: BJAB0868_00840; 3,4-dihydroxy 2-butanone 4-phosphate synthase / GTP cyclohydrolase II: BJAB0868_03637.
6. 5-Amino-6-(1-D-ribitylamino)uracil + L-3,4-Dihydroxybutan-2-one 4-phosphate => 6,7-Dimethyl-8-(D-ribityl)lumazine. 5-Amino-6-(1-D-ribitylamino)uracil + L-3,4-Dihydroxybutan-2-one 4-phosphate <=> 6,7-Dimethyl-8-(D-ribityl)lumazine + 2 H2O + Orthophosphate (R04457, EC 2.5.1.78). Catalysed by 6,7-dimethyl-8-ribityllumazine synthase: BJAB0868_03638.
7. 6,7-Dimethyl-8-(D-ribityl)lumazine => Riboflavin. 2 6,7-Dimethyl-8-(D-ribityl)lumazine <=> Riboflavin + 5-Amino-6-(1-D-ribitylamino)uracil (R00066, EC 2.5.1.9). Catalysed by riboflavin synthase: BJAB0868_00295.
8. Riboflavin => FMN. ATP + Riboflavin <=> ADP + FMN (R00549, EC 2.7.1.26). Catalysed by riboflavin kinase / FMN adenylyltransferase: BJAB0868_00059.
9. FMN => FAD. ATP + FMN <=> Diphosphate + FAD (R00161, EC 2.7.7.2). Catalysed by riboflavin kinase / FMN adenylyltransferase: BJAB0868_00059.

Ubiquinone biosynthesis, prokaryotes, chorismate (+ polyprenyl-PP) => ubiquinol (module M00117, partly present):
1. Chorismate <=> 4-Hydroxybenzoate. 4-Hydroxybenzoate + Pyruvate <=> Chorismate (R01302, EC 4.1.3.40). Catalysed by chorismate lyase: BJAB0868_02588.
2. 4-Hydroxybenzoate + all-trans-Polyprenyl diphosphate => 4-Hydroxy-3-polyprenylbenzoate. all-trans-Polyprenyl diphosphate + 4-Hydroxybenzoate <=> 4-Hydroxy-3-polyprenylbenzoate + Diphosphate (R05000, EC 2.5.1.39). Catalysed by 4-hydroxybenzoate polyprenyltransferase: BJAB0868_02587.
3. 4-Hydroxy-3-polyprenylbenzoate => 2-Polyprenylphenol. Reaction R04985.
4. 2-Polyprenylphenol => 2-Polyprenyl-6-hydroxyphenol. 2-Polyprenylphenol + NADPH + H+ + Oxygen <=> 2-Polyprenyl-6-hydroxyphenol + NADP+ + H2O (R08768, EC 1.14.13.240). Catalysed by 2-polyprenylphenol 6-hydroxylase: BJAB0868_01208.
5. 2-Polyprenyl-6-hydroxyphenol => 2-Polyprenyl-6-methoxyphenol. 2-Polyprenyl-6-hydroxyphenol + S-Adenosyl-L-methionine <=> 2-Polyprenyl-6-methoxyphenol + S-Adenosyl-L-homocysteine (R08769, EC 2.1.1.222). Catalysed by 2-polyprenyl-6-hydroxyphenyl methylase / 3-demethylubiquinone-9 3-methyltransferase: BJAB0868_00073.
6. 2-Polyprenyl-6-methoxyphenol => 2-Methoxy-6-all-trans-polyprenyl-1,4-benzoquinol. Reaction R12658.
7. 2-Methoxy-6-all-trans-polyprenyl-1,4-benzoquinol => 5-Methoxy-2-methyl-3-(all-trans-polyprenyl)benzene-1,4-diol. S-Adenosyl-L-methionine + 2-Methoxy-6-all-trans-polyprenyl-1,4-benzoquinol <=> S-Adenosyl-L-homocysteine + 5-Methoxy-2-methyl-3-(all-trans-polyprenyl)benzene-1,4-diol (R09737, EC 2.1.1.201). Catalysed by demethylmenaquinone methyltransferase / 2-methoxy-6-polyprenyl-1,4-benzoquinol methylase: BJAB0868_00411.
